One subsystem of Path2Models BMID000000141862, a genome-scale metabolic model of Bacillus thuringiensis subsp. konkukian (strain 97-27): 26 reactions and 87 genes.
The model assigns no subsystems; reactions are grouped by the KEGG pathway of their KEGG reaction, so a group may be only a fragment of its pathway. Arrows are two-way because the pipeline did not curate directions.

1. D-fructose-1,6-bisphosphate D-glyceraldehyde-3-phosphate-lyase (glycerone-phosphate-forming), EC 4.1.2.13
   D-fructofuranose 1,6-bisphosphate(4-) <-> D-glyceraldehyde 3-phosphate + glycerone phosphate  (intracellular)
   Genes: BT9727_2300 or BT9727_5019 or MetaCyc_GJID_2798_MONOMER or MetaCyc_GJID_2380_MONOMER or MetaCyc_GJID_5110_MONOMER

2. ATP:glycerone phosphotransferase, EC 2.7.1.29
   H(+) + ADP + glycerone phosphate <-> ATP + glycerone  (intracellular)
   Genes: BT9727_0887 or BT9727_0889 or MetaCyc_GJID_980_MONOMER or MetaCyc_GJID_982_MONOMER or MetaCyc_GJID_3671_MONOMER

3. ATP:D-fructose-6-phosphate 1-phosphotransferase, EC 2.7.1.11
   H(+) + D-fructofuranose 1,6-bisphosphate(4-) + ADP <-> ATP + beta-D-fructofuranose 6-phosphate(2-)  (intracellular)
   Genes: BT9727_4328 or BT9727_4671 or BT9727_5017 or MetaCyc_GJID_4399_MONOMER

4. D-Fructose-1,6-bisphosphate 1-phosphohydrolase, EC 3.1.3.11
   H2O + D-fructofuranose 1,6-bisphosphate(4-) <-> beta-D-fructofuranose 6-phosphate(2-) + phosphate  (intracellular)
   Genes: BT9727_4671 or BT9727_5017 or BT9727_4328 or MetaCyc_GJID_4762_MONOMER or MetaCyc_GJID_5108_MONOMER

5. 3-Phosphoserine:2-oxoglutarate aminotransferase, EC 2.6.1.52
   2-oxoglutarate + O-phospho-L-serine <-> 3-phospho-hydroxypyruvate + L-glutamate  (intracellular)
   Genes: BT9727_3023 or MetaCyc_GJID_3100_MONOMER

6. 3-Phospho-D-glycerate:NAD+ 2-oxidoreductase, EC 1.1.1.95
   H(+) + NADH(2-) + 3-phospho-hydroxypyruvate <-> 3-phospho-D-glycerate + NAD(+)  (intracellular)
   Genes: BT9727_3022 or MetaCyc_GJID_1386_MONOMER or MetaCyc_GJID_3099_MONOMER

7. 2-Phospho-D-glycerate 2,3-phosphomutase, EC 5.4.2.1, 5.4.2.4
   3-phospho-D-glycerate <-> 2-phospho-D-glycerate  (intracellular)
   Genes: BT9727_1580 or BT9727_1859 or BT9727_1891 or BT9727_2281 or BT9727_2951 or BT9727_3257 or BT9727_3491 or BT9727_4680 or BT9727_4815 or MetaCyc_GJID_3333_MONOMER or MetaCyc_GJID_1666_MONOMER or MetaCyc_GJID_1945_MONOMER or MetaCyc_GJID_1976_MONOMER or MetaCyc_GJID_2361_MONOMER or MetaCyc_GJID_3028_MONOMER or MetaCyc_GJID_3565_MONOMER or MetaCyc_GJID_3750_MONOMER or MetaCyc_GJID_4160_MONOMER or MetaCyc_GJID_4771_MONOMER or MetaCyc_GJID_4905_MONOMER

8. 2-phospho-D-glycerate hydro-lyase (phosphoenolpyruvate-forming), EC 4.2.1.11
   H2O + phosphoenolpyruvate <-> 2-phospho-D-glycerate  (intracellular)
   Genes: BT9727_4814 or MetaCyc_GJID_4652_MONOMER or MetaCyc_GJID_4904_MONOMER

9. (S)-malate:NAD+ oxidoreductase, EC 1.1.1.299, 1.1.1.37, 1.1.1.38
   H(+) + NADH(2-) + oxaloacetate <-> NAD(+) + (S)-malate  (intracellular)
   Genes: BT9727_4321 or MetaCyc_GJID_4392_MONOMER or MetaCyc_GJID_4403_MONOMER

10. Formate:NAD+ oxidoreductase, EC 1.2.1.2
   formate + NAD(+) <-> NADH(2-) + CO(2)  (intracellular)
   Genes: BT9727_0499 or BT9727_3331 or MetaCyc_GJID_575_MONOMER or MetaCyc_GJID_576_MONOMER or MetaCyc_GJID_3407_MONOMER or MetaCyc_GJID_3546_MONOMER

11. pyruvate:ferredoxin 2-oxidoreductase (CoA-acetylating), EC 1.2.7.-, 1.2.7.1
   H(+) + CO(2) + reduced ferredoxin + acetyl-CoA(4-) <-> CoA + oxidized ferredoxin + pyruvate  (intracellular)
   Genes: BT9727_0424 or BT9727_2536 or BT9727_2537 or BT9727_2538 or BT9727_2539 or BT9727_3712 or BT9727_3713 or BT9727_3714 or BT9727_3715 or BT9727_3906 or MetaCyc_GJID_3589_MONOMER

12. ATP:pyruvate,water phosphotransferase, EC 2.7.9.2
   H2O + pyruvate + ATP <-> 2 H(+) + AMP + phosphoenolpyruvate + phosphate  (intracellular)
   Genes: BT9727_2868 or BT9727_3123 or BT9727_4327 or MetaCyc_GJID_2946_MONOMER

13. phosphate:oxaloacetate carboxy-lyase (adding phosphate;phosphoenolpyruvate-forming), EC 4.1.1.31
   H(+) + oxaloacetate + phosphate <-> CO(2) + H2O + phosphoenolpyruvate  (intracellular)
   Genes: BT9727_4501

14. formate:NADP+ oxidoreductase, EC 1.2.1.2, 1.2.1.43
   formate + NADP(+) <-> CO(2) + NADPH  (intracellular)
   Genes: BT9727_0499 or BT9727_3331

15. S-(hydroxymethyl)glutathione dehydrogenase, EC 1.-.-.-, 1.1.1.284
   H(+) + NADH(2-) + S-formylglutathionate(1-) <-> S-(hydroxymethyl)glutathione(1-) + NAD(+)  (intracellular)
   Genes: BT9727_2881

16. S-(hydroxymethyl)glutathione synthase, EC 4.4.1.22
   formaldehyde + glutathione <-> S-(hydroxymethyl)glutathione(1-)  (intracellular)

17. methanol:NAD+ oxidoreductase, EC 1.1.1.244
   H(+) + NADH(2-) + formaldehyde <-> methanol + NAD(+)  (intracellular)
   Genes: BT9727_0752 or BT9727_1057 or BT9727_2764 or BT9727_2914

18. Methanol:oxygen oxidereductase, EC 1.1.3.13
   hydrogen peroxide + formaldehyde <-> methanol + dioxygen  (intracellular)
   Genes: BT9727_0752 or BT9727_1057 or BT9727_2764 or BT9727_2914

19. methanol:ferricytochrome-c oxidoreductase, EC 1.1.2.7
   2 H(+) + 2 ferrocytochrome c + formaldehyde <-> methanol + 2 ferricytochrome c  (intracellular)
   Genes: BT9727_0752 or BT9727_1057 or BT9727_2764 or BT9727_2914

20. acetyl-CoA:phosphate acetyltransferase, EC 2.3.1.8
   CoA + acetyl phosphate(2-) <-> acetyl-CoA(4-) + phosphate  (intracellular)
   Genes: BT9727_5068 or MetaCyc_GJID_5160_MONOMER

21. Acetate:CoA ligase (AMP-forming), EC 6.2.1.1
   diphosphate(3-) + AMP + acetyl-CoA(4-) <-> CoA + acetate + ATP  (intracellular)
   Genes: BT9727_2333 or BT9727_4379 or BT9727_4394 or MetaCyc_GJID_2413_MONOMER or MetaCyc_GJID_4450_MONOMER or MetaCyc_GJID_4465_MONOMER

22. ATP:acetate phosphotransferase, EC 2.7.2.1, 2.7.2.15
   acetyl phosphate(2-) + ADP <-> acetate + ATP  (intracellular)
   Genes: BT9727_4371 or MetaCyc_GJID_4442_MONOMER

23. O-phospho-L-serine phosphohydrolase, EC 3.1.3.2, 3.1.3.26, 3.1.3.3, 3.1.3.8
   H2O + O-phospho-L-serine <-> L-serine + phosphate  (intracellular)

24. 5,10-Methylenetetrahydrofolate:glycine hydroxymethyltransferase, EC 2.1.2.1
   (6R)-5,10-methylenetetrahydrofolate + H2O + glycine <-> L-serine + (6S)-5,6,7,8-tetrahydrofolate  (intracellular)
   Genes: BT9727_4998 or BT9727_3971 or MetaCyc_GJID_5089_MONOMER

25. 5,10-methylenetetrahydromethanopterin:glycine hydroxymethyltransferase, EC 2.1.2.-, 2.1.2.1
   H2O + glycine + 5,10-methylenetetrahydromethanopterin(3-) <-> L-serine + 5,6,7,8-tetrahydromethanopterin(3-)  (intracellular)
   Genes: BT9727_4998

26. L-Serine:glyoxylate aminotransferase, EC 2.6.1.45
   L-serine + glyoxylate <-> glycine + 3-hydroxypyruvate  (intracellular)
   Genes: BT9727_4998

Subsystem: Methane metabolism